Valine, leucine, and isoleucine metabolism in Acinetobacter baumannii NIPH 201
Subsystem of AGORA2 Acinetobacter baumannii NIPH 201, a genome-scale metabolic model of Acinetobacter baumannii NIPH 201, version 2.01. It holds 36 reactions and 45 genes.

1. 3-hydroxyisobutyryl-CoA hydrolase, EC 3.1.2.4
   (S)-3-Hydroxyisobutyryl-CoA + H2O → 3-hydroxy-2-methylpropanoate + CoA + H+  (cytosol)
   Genes: F922_RS14375 or F922_RS22285

2. 3 hydroxyisobutyrate dehydrogenase, EC 1.1.1.31
   3-hydroxy-2-methylpropanoate + NAD+ → 2-methyl-3-oxopropanoate + H+ + NADH  (cytosol)
   Genes: F922_RS22305 or (F922_RS16345 or F922_RS21375 or F922_RS10950 or F922_RS07535)

3. methylmalonate-semialdehyde dehydrogenase, EC 1.2.1.27
   2-methyl-3-oxopropanoate + CoA + NAD+ → CO2 + NADH + Propanoyl-CoA  (cytosol)
   Genes: F922_RS22310 or F922_RS10540 or F922_RS12930

4. acyl-CoA dehydrogenase (Isobutiryl-CoA), EC 1.3.8.1
   2 isobutyryl-CoA(4-) + O2 → 2 2-Methylprop-2-enoyl-CoA + 2 H2O  (cytosol)
   Genes: F922_RS22295 or F922_RS15520 or F922_RS15465 or F922_RS10955 or F922_RS17200

5. 2-Methylpropanoyl-coa[c]:(acceptor) 2,3-oxidoreductase, EC 1.3.8.1, 1.3.8.7, 1.3.99.12
   FAD + isobutyryl-CoA(4-) ⇌ 2-Methylprop-2-enoyl-CoA + FADH2  (cytosol)
   Genes: F922_RS14125

6. dihydroxy-acid dehydratase (2,3-dihydroxy-3-methylbutanoate), EC 4.2.1.9
   (R)-2,3-Dihydroxy-3-methylbutanoate → 3-methyl-2-oxobutanoate + H2O  (cytosol)
   Genes: 1217630.3.28.peg

7. 3-methyl-2-oxobutanoate synthase, EC 2.3.3.13, 4.1.3.12
   3-Carboxy-3-hydroxy-4-methylpentanoate + CoA + H+ ⇌ 3-methyl-2-oxobutanoate + Acetyl-CoA + H2O  (cytosol)
   Genes: 1217630.3.3233.peg

8. Valine Transaminase, EC 2.6.1.42, 2.6.1.6
   2-Oxoglutarate + L-valine ⇌ 3-methyl-2-oxobutanoate + L-glutamate  (cytosol)
   Genes: 1217630.3.544_18.peg

9. Isoleucine Transaminase, EC 2.6.1.42
   2-Oxoglutarate + L-isoleucine ⇌ 3-methyl-2-oxopentanoate + L-glutamate  (cytosol)
   Genes: 1217630.3.544_18.peg

10. 2-oxoisovalerate dehydrogenase (acylating; 3-methyl-2-oxopentanoate), EC 1.2.1.25
   3-methyl-2-oxopentanoate + CoA + NAD+ → 2-methylbutanoyl-CoA(4-) + CO2 + NADH  (cytosol)

11. (S)-2-methylbutanoyl-coa[c]:acceptor 2,3-oxidoreductase, EC 1.3.8.1, 1.3.8.7, 1.3.99.12
   2-methylbutanoyl-CoA(4-) + FAD ⇌ 2-methylcrotonoyl-CoA(4-) + FADH2  (cytosol)
   Genes: F922_RS14125

12. (S)-2-methylbutanoyl-CoA:oxygen 2,3-oxidoreductase, EC 1.3.8.1
   2 2-methylbutanoyl-CoA(4-) + O2 → 2 2-methylcrotonoyl-CoA(4-) + 2 H2O  (cytosol)
   Genes: (F922_RS22255 or F922_RS06770 or F922_RS10010 or F922_RS10265 or F922_RS06990 or F922_RS12685) or (F922_RS17200 or F922_RS15465 or F922_RS10955 or F922_RS15520 or F922_RS22295)

13. Leucine Transaminase, EC 2.6.1.42, 2.6.1.6, 2.6.1.67
   2-Oxoglutarate + L-leucine ⇌ 4-methyl-2-oxopentanoate + L-glutamate  (cytosol)
   Genes: 1217630.3.544_18.peg

14. 2-oxoisovalerate dehydrogenase (acylating; 4-methyl-2-oxopentaoate), EC 1.2.1.25
   4-methyl-2-oxopentanoate + CoA + NAD+ ⇌ CO2 + Isovaleryl-CoA + NADH  (cytosol)

15. 3-Methylbutanoyl-CoA:(acceptor) 2,3-oxidoreductase, EC 1.3.8.4
   FAD + Isovaleryl-CoA ⇌ 3-methylbut-2-enoyl-CoA(4-) + FADH2  (cytosol)
   Genes: F922_RS15390

16. Methylcrotonyl-CoA carboxylase, EC 6.4.1.4
   3-methylbut-2-enoyl-CoA(4-) + ATP + Bicarbonate ⇌ trans-3-methylglutaconyl-CoA(5-) + ADP + H+ + phosphate  (cytosol)
   Genes: F922_RS15405 or (F922_RS15395 and unknown gene)

17. (S)-3-Hydroxy-3-methylglutaryl-CoA hydro-lyase, EC 4.2.1.18
   Hydroxymethylglutaryl-CoA ⇌ trans-3-methylglutaconyl-CoA(5-) + H2O  (cytosol)
   Genes: F922_RS15400

18. (2R,3S)-3-methylmalate:NAD+ oxidoreductase
   D-erythro-3-Methylmalate + NAD+ → 2-Oxobutanoate + CO2 + NADH  (cytosol)
   Genes: 1217630.3.3289.peg

19. (S)-2-Aceto-2-hydroxybutanoate pyruvate-lyase (carboxylating), EC 2.2.1.6
   2-Oxobutanoate + Hydroxy ethyl Thiamin diphosphate ⇌ (S)-2-Aceto-2-hydroxybutanoate + Thiamine diphosphate  (cytosol)
   Genes: 1217630.3.3183_7.peg or 1217630.3.3184_6.peg

20. (S)-2-Aceto-2-hydroxybutanoate isomerase, EC 1.1.1.86, 5.4.99.3
   (S)-2-Aceto-2-hydroxybutanoate ⇌ (R)-3-Hydroxy-3-methyl-2-oxopentanoate  (cytosol)
   Genes: F922_RS20185

21. (R)-2,3-Dihydroxy-3-methylpentanoate:NADP+ oxidoreductase, EC 1.1.1.86
   (R)-2,3-Dihydroxy-3-methylpentanoate + NADP+ ⇌ (R)-3-Hydroxy-3-methyl-2-oxopentanoate + H+ + NADPH  (cytosol)
   Genes: F922_RS20185

22. ketol-acid reductoisomerase (2-Acetolactate), EC 1.1.1.86
   (S)-2-Aceto-2-hydroxybutanoate + H+ + NADPH ⇌ (R)-2,3-Dihydroxy-3-methylpentanoate + NADP+  (cytosol)
   Genes: 1217630.3.3182.peg

23. Dihydroxy-acid dehydratase (2,3-dihydroxy-3-methylpentanoate), EC 4.2.1.9
   (R)-2,3-Dihydroxy-3-methylpentanoate → 3-methyl-2-oxopentanoate + H2O  (cytosol)
   Genes: 1217630.3.28.peg

24. pyruvatethiamin diphosphate acetaldehydetransferase, EC 2.2.1.6
   H+ + Pyruvate + Thiamine diphosphate → CO2 + Hydroxy ethyl Thiamin diphosphate  (cytosol)
   Genes: F922_RS09450 or (F922_RS20195 and F922_RS20190) or F922_RS05365

25. 2-Acetolactate pyruvate-lyase (carboxylating), EC 2.2.1.6
   (S)-2-Acetolactate + Thiamine diphosphate ⇌ Hydroxy ethyl Thiamin diphosphate + Pyruvate  (cytosol)
   Genes: 1217630.3.3183_7.peg or 1217630.3.3184_6.peg

26. Lipoamide synthase, EC 1.2.4.1
   S-Acetyldihydrolipoamide + Thiamine diphosphate → Hydroxy ethyl Thiamin diphosphate + lipoamide  (cytosol)
   Genes: F922_RS05365

27. 3-isopropylmalate dehydrogenase (EC 1.1.1.85)
   3-Carboxy-2-hydroxy-4-methylpentanoate + NAD+ ⇌ 3-Carboxy-4-methyl-2-oxopentanoate + H+ + NADH  (cytosol)
   Genes: 1217630.3.3289.peg

28. 2-Oxo-4-methyl-3-carboxypentanoate decarboxylation, EC 1.1.1.85
   3-Carboxy-4-methyl-2-oxopentanoate + H+ → 4-methyl-2-oxopentanoate + CO2  (cytosol)

29. 3-isopropylmalate dehydratase, EC 4.2.1.33
   3-Carboxy-2-hydroxy-4-methylpentanoate ⇌ 2-Isopropylmaleate + H2O  (cytosol)
   Genes: 1217630.3.3291_16.peg or 1217630.3.3292_15.peg

30. 2-isopropylmalate hydratase, EC 4.2.1.33
   2-Isopropylmaleate + H2O ⇌ 3-Carboxy-3-hydroxy-4-methylpentanoate  (cytosol)
   Genes: 1217630.3.3291_16.peg or 1217630.3.3292_15.peg

31. ketol-acid reductoisomerase (2,3-dihydroxy-3-methylbutanoate), EC 1.1.1.86
   (R)-2,3-Dihydroxy-3-methylbutanoate + NADP+ ⇌ (S)-2-Acetolactate + H+ + NADPH  (cytosol)
   Genes: 1217630.3.3182.peg

32. (S)-2-Acetolactate isomerase, EC 5.4.99.3, 1.1.1.86
   (S)-2-Acetolactate ⇌ 2-Oxo-3-hydroxyisovalerate  (cytosol)
   Genes: 1217630.3.3182.peg

33. ketol-acid reductoisomerase (2,3-dihydroxy-3-methylbutanoate), EC 1.1.1.86
   (R)-2,3-Dihydroxy-3-methylbutanoate + NADP+ ⇌ 2-Oxo-3-hydroxyisovalerate + H+ + NADPH  (cytosol)
   Genes: 1217630.3.3182.peg

34. 2-Methylacetyl-CoA thiolase, EC 2.3.1.16
   2-methylacetoacetyl-CoA(4-) + CoA → Acetyl-CoA + Propanoyl-CoA  (cytosol)
   Genes: F922_RS07585 or F922_RS07540 or F922_RS11520 or F922_RS21380 or F922_RS13635

35. methylmalonate-semialdehyde dehydrogenase (malonic semialdehyde), EC 1.2.1.27
   CoA + 3-oxopropanoate + NAD+ → Acetyl-CoA + CO2 + NADH  (cytosol)
   Genes: F922_RS12930 or F922_RS10540 or F922_RS22310

36. 3-oxoacid CoA-transferase (Succinyl-CoA: acetoacetate), EC 2.8.3.5
   Acetoacetate + Succinyl-CoA → Acetoacetyl-CoA + Succinate  (cytosol)